Cholesterol metabolism in Streptococcus sanguinis SK49
Subsystem of AGORA2 Streptococcus sanguinis SK49, a genome-scale metabolic model of Streptococcus sanguinis SK49, version 2.01. It holds 5 reactions and 5 genes.

- Dimethylallyl diphosphate + Isopentenyl diphosphate => Geranyl diphosphate + Diphosphate in the cytosol. Dimethylallyltranstransferase (EC 2.5.1.1), encoded by unknown gene and HMPREF9380_RS08605 and HMPREF9380_RS08605 and (HMPREF9380_RS08605 or HMPREF9380_RS07335).
- Geranyl diphosphate + Isopentenyl diphosphate => Farnesyl diphosphate + Diphosphate in the cytosol. Geranyltranstransferase (EC 2.5.1.10), encoded by (HMPREF9380_RS08605 and unknown gene and (HMPREF9380_RS07335 or HMPREF9380_RS08605) and HMPREF9380_RS08605) or (HMPREF9380_RS08605 or HMPREF9380_RS07335).
- Farnesyl diphosphate + Isopentenyl diphosphate => 2-trans,6-trans,10-trans-geranylgeranyl diphosphate(3-) + Diphosphate in the cytosol. Farnesyltranstransferase (EC 2.5.1.29), encoded by HMPREF9380_RS08605.
- Farnesyl diphosphate + Isopentenyl diphosphate => Diphosphate + trans,trans,cis-Geranylgeranyl diphosphate in the cytosol. Farnesyltranstransferase (Trans, Trans, Cis-Geranylgeranyl Diphosphate-Generating) (EC 2.5.1.-), encoded by HMPREF9380_RS01430.
- H+ + NADH + O2 + squalene => (S)-2,3-epoxysqualene + H2O + NAD+ in the cytosol. Squalene epoxidase (nad[c]), encoded by WP_002907451.1 or WP_002896081.1.

Genes: HMPREF9380_RS08605, HMPREF9380_RS07335, HMPREF9380_RS01430, WP_002907451.1, WP_002896081.1